One subsystem of Lactobacillus spicheri strain LP38 (Tjmoutinho/Lactobacillus), a genome-scale metabolic model of Levilactobacillus spicheri: 5 reactions and 2 genes.
The model file names no subsystems; reactions are grouped by the subsystem or pathway that their identifiers have in BiGG, VMH, KEGG or MetaCyc, so a group may be only a fragment of its pathway.

1. D-erythrose 4-phosphate:NAD+ oxidoreductase, EC 1.2.1.72
   H2O + NAD + D-Erythrose4-phosphate → NADH + 2 H+ + 4-Phosphoerythronate  (cytosol)
   Genes: 216463_._3_._peg_._138

2. ATP:pyridoxal 5'-phosphotransferase, EC 2.7.1.35
   ATP + Pyridoxal ⇌ ADP + Pyridoxal phosphate + H+  (cytosol)
   Genes: 216463_._3_._peg_._16

3. ATP:pyridoxine 5'-phosphotransferase, EC 2.7.1.-, 2.7.1.35
   ATP + Pyridoxol ⇌ ADP + H+ + Pyridoxine phosphate  (cytosol)
   Genes: 216463_._3_._peg_._16

4. ATP:pyridoxal 5'-phosphotransferase, EC 2.7.1.35
   ATP + PM ⇌ ADP + H+ + Pyridoxamine phosphate  (cytosol)
   Genes: 216463_._3_._peg_._16

5. Pyridoxal 5-phosphate synthase
   L-Glutamine + Glyceraldehyde3-phosphate + D-Ribulose5-phosphate → 3 H2O + Phosphate + Pyridoxal phosphate + L-Glutamate + H+  (cytosol)

Genes: 216463_._3_._peg_._138, 216463_._3_._peg_._16

Subsystem: Vitamin B6 metabolism